Transport, periplasmatic in an organism or community that the file does not name (part 1 of 7)
Subsystem of universal_model (complicatedZ/CGP), a genome-scale metabolic model of an organism or community that the file does not name. It holds 1581 reactions.

1. 1,5-Diaminopentane diffusion extracellular to periplasm
   1,5-Diaminopentane [extracellular space] <=> 1,5-Diaminopentane [periplasm]

2. Lysine/Cadaverine antiporter, periplasmatic
   1,5-Diaminopentane [cytosol] + H+ [periplasm] + L-lysine [periplasm] <=> 1,5-Diaminopentane [periplasm] + H+ [cytosol] + L-lysine [cytosol]

3. L-lysine transport out via proton antiport (cytoplasm to extracellular), periplasmatic
   H+ [periplasm] + L-lysine [cytosol] => H+ [cytosol] + L-lysine [periplasm]

4. L-lysine diffusion extracellular to periplasm
   L-lysine [extracellular space] <=> L-lysine [periplasm]

5. L-lysine reversible transport via proton symport, periplasmatic
   H+ [periplasm] + L-lysine [periplasm] <=> H+ [cytosol] + L-lysine [cytosol]

6. L-lysine transport out via proton antiport reversible, periplasmatic
   H+ [periplasm] + L-lysine [cytosol] <=> H+ [cytosol] + L-lysine [periplasm]

7. L-lysine transport via ABC system, periplasmatic, EC 3.6.3.21
   ATP [cytosol] + H2O [cytosol] + L-lysine [periplasm] => ADP [cytosol] + H+ [cytosol] + L-lysine [cytosol] + phosphate [cytosol]

8. 1,5-Diaminopentane (cadaverine) export, periplasmatic
   1,5-Diaminopentane [cytosol] => 1,5-Diaminopentane [periplasm]

9. 2-Demethylmenaquinone 8 diffusion extracellular to periplasm
   2-Demethylmenaquinone 8 [extracellular space] <=> 2-Demethylmenaquinone 8 [periplasm]

10. 2-Demethylmenaquinone 8 uptake via ABC transporter, periplasmatic
   2-Demethylmenaquinone 8 [periplasm] + ATP [cytosol] + H2O [cytosol] => 2-Demethylmenaquinone 8 [cytosol] + ADP [cytosol] + H+ [cytosol] + phosphate [cytosol]

11. 3-methyl-2-oxopentanoate diffusion extracellular to periplasm
   3-methyl-2-oxopentanoate [extracellular space] <=> 3-methyl-2-oxopentanoate [periplasm]

12. 3-Methyl-2-oxopentanoate transport via proton symport reversible, periplasmatic
   3-methyl-2-oxopentanoate [periplasm] + H+ [periplasm] <=> 3-methyl-2-oxopentanoate [cytosol] + H+ [cytosol]

13. 4-Aminobenzoate diffusion extracellular to periplasm
   4-Aminobenzoate [extracellular space] <=> 4-Aminobenzoate [periplasm]

14. 4-aminobenzoic acid transport via proton symport, periplasmatic
   4-Aminobenzoate [periplasm] + H+ [periplasm] => 4-Aminobenzoate [cytosol] + H+ [cytosol]

15. 7-Aminoclonazepam diffusion extracellular to periplasm
   7-Aminoclonazepam [extracellular space] <=> 7-Aminoclonazepam [periplasm]

16. 7-Aminoclonazepam transport, reversible, hypothetical reaction, periplasmatic
   7-Aminoclonazepam [periplasm] <=> 7-Aminoclonazepam [cytosol]

17. N-acetyl-D-glucosamine diffusion extracellular to periplasm
   N-acetyl-D-glucosamine [extracellular space] <=> N-acetyl-D-glucosamine [periplasm]

18. N-Acetyl-D-glucosamine transport via PEP:Pyr PTS, periplasmatic
   N-acetyl-D-glucosamine [periplasm] + Phosphoenolpyruvate [cytosol] => N-acetyl-D-glucosamine 6-phosphate(2-) [cytosol] + Pyruvate [cytosol]

19. Transport of Pyruvate Reversible via Proton Symport, periplasmatic
   H+ [periplasm] + Pyruvate [periplasm] <=> H+ [cytosol] + Pyruvate [cytosol]

20. N-acetylglucosamine transport via proton symport irreversible, periplasmatic
   N-acetyl-D-glucosamine [periplasm] + H+ [periplasm] => N-acetyl-D-glucosamine [cytosol] + H+ [cytosol]

21. acgam[c] transport via proton symport, periplasmatic
   N-acetyl-D-glucosamine [periplasm] + H+ [periplasm] <=> N-acetyl-D-glucosamine [cytosol] + H+ [cytosol]

22. cis-Aconitate diffusion extracellular to periplasm
   cis-Aconitate [extracellular space] <=> cis-Aconitate [periplasm]

23. cis-Aconitate transport via proton symport irreversible, periplasmatic
   cis-Aconitate [periplasm] + H+ [periplasm] => cis-Aconitate [cytosol] + H+ [cytosol]

24. acetate diffusion extracellular to periplasm
   Acetate [extracellular space] <=> Acetate [periplasm]

25. acetate transporter, periplasmatic
   Acetate [periplasm] <=> Acetate [cytosol]

26. Acetate Reversible Transport via Proton Symport, periplasmatic
   Acetate [periplasm] + H+ [periplasm] <=> Acetate [cytosol] + H+ [cytosol]

27. Adenine diffusion extracellular to periplasm
   Adenine [extracellular space] <=> Adenine [periplasm]

28. adenine transport in via proton symport, periplasmatic
   Adenine [periplasm] + H+ [periplasm] => Adenine [cytosol] + H+ [cytosol]

29. adenine transport in via proton symport, reversible, periplasmatic
   Adenine [periplasm] + H+ [periplasm] <=> Adenine [cytosol] + H+ [cytosol]

30. Adenosine diffusion extracellular to periplasm
   Adenosine [extracellular space] <=> Adenosine [periplasm]

31. adenosine transport in via proton symport, periplasmatic
   Adenosine [periplasm] + H+ [periplasm] => Adenosine [cytosol] + H+ [cytosol]

32. Adenosine Transport Cnt3, periplasmatic
   Adenosine [periplasm] + H+ [periplasm] <=> Adenosine [cytosol] + H+ [cytosol]

33. Adenosylcobalamin diffusion extracellular to periplasm
   Adenosylcobalamin [extracellular space] <=> Adenosylcobalamin [periplasm]

34. Adenosylcobalamin transport via ABC system, periplasmatic
   Adenosylcobalamin [periplasm] + ATP [cytosol] + H2O [cytosol] => Adenosylcobalamin [cytosol] + ADP [cytosol] + H+ [cytosol] + phosphate [cytosol]

35. Release of B12 by SIMPle Diffusion, periplasmatic
   Adenosylcobalamin [cytosol] => Adenosylcobalamin [periplasm]

36. release of B12 by simple diffusion, reversible, periplasmatic
   Adenosylcobalamin [cytosol] <=> Adenosylcobalamin [periplasm]

37. 2-Oxoglutarate diffusion extracellular to periplasm
   2-Oxoglutarate [extracellular space] <=> 2-Oxoglutarate [periplasm]

38. 2-oxoglutarate reversible transport via symport, periplasmatic
   2-Oxoglutarate [periplasm] + H+ [periplasm] <=> 2-Oxoglutarate [cytosol] + H+ [cytosol]

39. L-alanine diffusion extracellular to periplasm
   L-alanine [extracellular space] <=> L-alanine [periplasm]

40. Alanine-Sodium symporter, periplasmatic
   L-alanine [periplasm] + Sodium [periplasm] <=> L-alanine [cytosol] + Sodium [cytosol]

41. Transport of Alanine via Pat4, periplasmatic
   L-alanine [periplasm] <=> L-alanine [cytosol]

42. L-Alanine Reversible Transport via Proton Symport, periplasmatic
   L-alanine [periplasm] + H+ [periplasm] <=> L-alanine [cytosol] + H+ [cytosol]

43. L-alanine transport in via proton symport, periplasmatic
   L-alanine [periplasm] + H+ [periplasm] => L-alanine [cytosol] + H+ [cytosol]

44. Alanine-Sodium Symporter, periplasmatic
   L-alanine [periplasm] + Sodium [periplasm] => L-alanine [cytosol] + Sodium [cytosol]

45. 7-Amino Nitrozepam diffusion extracellular to periplasm
   7-Amino Nitrozepam [extracellular space] <=> 7-Amino Nitrozepam [periplasm]

46. 7-Amino Nitrozepam transport, reversible, hypothetical reaction, periplasmatic
   7-Amino Nitrozepam [periplasm] <=> 7-Amino Nitrozepam [cytosol]

47. Arbutin diffusion extracellular to periplasm
   Arbutin [extracellular space] <=> Arbutin [periplasm]

48. arbutin transport via PEP:Pyr PTS, periplasmatic
   Arbutin [periplasm] + Phosphoenolpyruvate [cytosol] => Arbutin 6-phosphate [cytosol] + Pyruvate [cytosol]

49. L-arginine diffusion extracellular to periplasm
   L-arginine [extracellular space] <=> L-arginine [periplasm]

50. Y+Lat2 Utilized Transport, periplasmatic
   L-arginine [periplasm] + Ornithine [cytosol] <=> L-arginine [cytosol] + Ornithine [periplasm]

51. L-arganine reversible transport via proton symport, periplasmatic
   L-arginine [periplasm] + H+ [periplasm] <=> L-arginine [cytosol] + H+ [cytosol]

52. Ornithine diffusion extracellular to periplasm
   Ornithine [extracellular space] <=> Ornithine [periplasm]

53. ornithine transport via ABC system, periplasmatic, EC 3.6.3.21
   ATP [cytosol] + H2O [cytosol] + Ornithine [periplasm] => ADP [cytosol] + H+ [cytosol] + Ornithine [cytosol] + phosphate [cytosol]

54. orntithine reversible transport in via proton symport, periplasmatic
   H+ [periplasm] + Ornithine [periplasm] <=> H+ [cytosol] + Ornithine [cytosol]

55. putrescine/ornithine antiporter, periplasmatic
   Ornithine [cytosol] + Putrescine [periplasm] <=> Ornithine [periplasm] + Putrescine [cytosol]

56. putrescine excretion (cytosol to extracellular), periplasmatic
   Putrescine [cytosol] => Putrescine [periplasm]

57. Putrescine diffusion extracellular to periplasm
   Putrescine [extracellular space] <=> Putrescine [periplasm]

58. Putrescine-ABC transport, periplasmatic, EC 3.6.3.31
   ATP [cytosol] + H2O [cytosol] + Putrescine [periplasm] => ADP [cytosol] + H+ [cytosol] + phosphate [cytosol] + Putrescine [cytosol]

59. putrescine transport in via proton symport, periplasmatic
   H+ [periplasm] + Putrescine [periplasm] <=> H+ [cytosol] + Putrescine [cytosol]

60. putrescine transport in via proton symport, periplasmatic
   H+ [periplasm] + Putrescine [periplasm] => H+ [cytosol] + Putrescine [cytosol]

61. L arginine transport in via proton symport, periplasmatic
   L-arginine [periplasm] + H+ [periplasm] => L-arginine [cytosol] + H+ [cytosol]

62. L-arginine transport via ABC system, periplasmatic, EC 3.6.3.21
   L-arginine [periplasm] + ATP [cytosol] + H2O [cytosol] => ADP [cytosol] + L-arginine [cytosol] + H+ [cytosol] + phosphate [cytosol]

63. Arsenobetaine diffusion extracellular to periplasm
   Arsenobetaine [extracellular space] <=> Arsenobetaine [periplasm]

64. arsenobetaine transport in via proton symport, periplasmatic
   Arsenobetaine [periplasm] + H+ [periplasm] <=> Arsenobetaine [cytosol] + H+ [cytosol]

65. arsenobetaine transport in via ABC system, periplasmatic
   Arsenobetaine [periplasm] + ATP [cytosol] + H2O [cytosol] => ADP [cytosol] + Arsenobetaine [cytosol] + H+ [cytosol] + phosphate [cytosol]

66. L-asparagine diffusion extracellular to periplasm
   L-asparagine [extracellular space] <=> L-asparagine [periplasm]

67. L-asparagine reversible transport via proton symport, periplasmatic
   L-asparagine [periplasm] + H+ [periplasm] <=> L-asparagine [cytosol] + H+ [cytosol]

68. Biotin diffusion extracellular to periplasm
   Biotin [extracellular space] <=> Biotin [periplasm]

69. Biotin uptake via permease (reversible), periplasmatic
   Biotin [periplasm] <=> Biotin [cytosol]

70. Biotin transport via ABC system, periplasmatic
   ATP [cytosol] + Biotin [periplasm] + H2O [cytosol] => ADP [cytosol] + Biotin [cytosol] + H+ [cytosol] + phosphate [cytosol]

71. butanesulfonate diffusion extracellular to periplasm
   butanesulfonate [extracellular space] <=> butanesulfonate [periplasm]

72. butanesulfonate transport via ABC system, periplasmatic
   ATP [cytosol] + butanesulfonate [periplasm] + H2O [cytosol] => ADP [cytosol] + butanesulfonate [cytosol] + H+ [cytosol] + phosphate [cytosol]

73. butyrate diffusion extracellular to periplasm
   Butyrate [extracellular space] <=> Butyrate [periplasm]

74. Butyrate Transport via Proton Symport, Reversible, periplasmatic
   Butyrate [periplasm] + H+ [periplasm] <=> Butyrate [cytosol] + H+ [cytosol]

75. Butyrate transport via proton symport, periplasmatic
   Butyrate [periplasm] + H+ [periplasm] => Butyrate [cytosol] + H+ [cytosol]

76. calcium(2+) diffusion extracellular to periplasm, EC 3.6.3.8
   calcium(2+) [extracellular space] <=> calcium(2+) [periplasm]

77. Calcium transport via proton antiport, irreversible, periplasmatic
   calcium(2+) [periplasm] + H+ [cytosol] => calcium(2+) [cytosol] + H+ [periplasm]

78. calcium transport via ABC system, periplasmatic, EC 3.6.3, 3.6.3.8
   ATP [cytosol] + calcium(2+) [periplasm] + H2O [cytosol] => ADP [cytosol] + calcium(2+) [cytosol] + H+ [cytosol] + phosphate [cytosol]

79. Cob(I)alamin diffusion extracellular to periplasm
   Cob(I)alamin [extracellular space] <=> Cob(I)alamin [periplasm]

80. Cob(1)alamin transport via ABC system, periplasmatic, EC 3.6.3.33
   ATP [cytosol] + Cob(I)alamin [periplasm] + H2O [cytosol] => ADP [cytosol] + Cob(I)alamin [cytosol] + H+ [cytosol] + phosphate [cytosol]

81. Cobalamin secretion, periplasmatic
   Cob(I)alamin [cytosol] => Cob(I)alamin [periplasm]

82. Cob(II)alamin diffusion extracellular to periplasm
   Cob(II)alamin [extracellular space] <=> Cob(II)alamin [periplasm]

83. Cob(II)alamin transport via ABC system, periplasmatic
   ATP [cytosol] + Cob(II)alamin [periplasm] + H2O [cytosol] => ADP [cytosol] + Cob(II)alamin [cytosol] + H+ [cytosol] + phosphate [cytosol]

84. cadmium transport out via ABC system, periplasmatic
   ATP [cytosol] + Cadmium [cytosol] + H2O [cytosol] => ADP [cytosol] + Cadmium [periplasm] + H+ [cytosol] + phosphate [cytosol]

85. Cadmium diffusion extracellular to periplasm
   Cadmium [extracellular space] <=> Cadmium [periplasm]

86. cadmium transport out via antiport, reversible, periplasmatic
   Cadmium [cytosol] + H+ [periplasm] + potassium [periplasm] <=> Cadmium [periplasm] + H+ [cytosol] + potassium [cytosol]

87. potassium transport via uniport reversible (facilitated diffusion), periplasmatic
   potassium [periplasm] <=> potassium [cytosol]

88. potassium proton antiporter irreversible, periplasmatic
   H+ [periplasm] + potassium [cytosol] => H+ [cytosol] + potassium [periplasm]

89. potassium diffusion extracellular to periplasm
   potassium [extracellular space] <=> potassium [periplasm]

90. ZN2t4, periplasmatic
   H+ [periplasm] + potassium [periplasm] + Zinc [cytosol] <=> H+ [cytosol] + potassium [cytosol] + Zinc [periplasm]

91. Zinc diffusion extracellular to periplasm
   Zinc [extracellular space] <=> Zinc [periplasm]

92. zinc transport via ABC system, periplasmatic, EC 3.6.3.5
   ATP [cytosol] + H2O [cytosol] + Zinc [periplasm] => ADP [cytosol] + H+ [cytosol] + phosphate [cytosol] + Zinc [cytosol]

93. Potassium ABC transporter, periplasmatic, EC 3.6.3.10, 3.6.3.12
   ATP [cytosol] + H2O [cytosol] + potassium [periplasm] => ADP [cytosol] + H+ [cytosol] + potassium [cytosol] + phosphate [cytosol]

94. L-cysteinylglycine diffusion extracellular to periplasm
   L-cysteinylglycine [extracellular space] <=> L-cysteinylglycine [periplasm]

95. Cys-Gly Transport in via Proton Symport, periplasmatic
   L-cysteinylglycine [periplasm] + 2 H+ [periplasm] => L-cysteinylglycine [cytosol] + 2 H+ [cytosol]

96. L-cysteinylglycine transport via ABC system, periplasmatic
   ATP [cytosol] + L-cysteinylglycine [periplasm] + H2O [cytosol] => ADP [cytosol] + L-cysteinylglycine [cytosol] + H+ [cytosol] + phosphate [cytosol]

97. Chloramphenicol diffusion extracellular to periplasm
   Chloramphenicol [extracellular space] <=> Chloramphenicol [periplasm]

98. Chloramphenicol transport, reversible, hypothetical reaction, periplasmatic
   Chloramphenicol [periplasm] <=> Chloramphenicol [cytosol]

99. beta-glucuronidase reaction product export Chloramphenicol, periplasmatic
   Chloramphenicol [cytosol] => Chloramphenicol [periplasm]

100. Cholesterol uptake (extracellular), periplasmatic
   cholesterol [periplasm] => cholesterol [cytosol]

101. Citrate diffusion extracellular to periplasm
   Citrate [extracellular space] <=> Citrate [periplasm]

102. citrate transport in via proton symport, periplasmatic
   Citrate [periplasm] + H+ [periplasm] => Citrate [cytosol] + H+ [cytosol]

103. Citrate transport via succinate antiport, periplasmatic
   Citrate [periplasm] + Succinate [cytosol] <=> Citrate [cytosol] + Succinate [periplasm]

104. Active Transport, periplasmatic
   Citrate [periplasm] + H+ [periplasm] <=> Citrate [cytosol] + H+ [cytosol]

105. succinate transport via proton symport, periplasmatic
   H+ [periplasm] + Succinate [periplasm] <=> H+ [cytosol] + Succinate [cytosol]

106. Succinate transport via diffusion, periplasmatic
   Succinate [cytosol] <=> Succinate [periplasm]

107. Succinate diffusion extracellular to periplasm
   Succinate [extracellular space] <=> Succinate [periplasm]

108. succinate transport via proton symport (2 H), periplasmatic
   2 H+ [periplasm] + Succinate [periplasm] => 2 H+ [cytosol] + Succinate [cytosol]

109. Succintate transport via proton symport (3 H), periplasmatic
   3 H+ [periplasm] + Succinate [periplasm] => 3 H+ [cytosol] + Succinate [cytosol]

110. iron (III) dicitrate transport via ABC system, periplasmatic
   ATP [cytosol] + 2 Citrate [periplasm] + Fe3+ [periplasm] + H2O [cytosol] => ADP [cytosol] + 2 Citrate [cytosol] + Fe3+ [cytosol] + H+ [cytosol] + phosphate [cytosol]

111. Chloride diffusion extracellular to periplasm
   Chloride [extracellular space] <=> Chloride [periplasm]

112. Major Facilitator(MFS) TCDB:2.A.1.14.6, periplasmatic
   Chloride [periplasm] <=> Chloride [cytosol]

113. Chloride/proton antiport, periplasmatic
   2 Chloride [periplasm] + H+ [cytosol] <=> 2 Chloride [cytosol] + H+ [periplasm]

114. carbon dioxide diffusion extracellular to periplasm
   CO2 [extracellular space] <=> CO2 [periplasm]

115. CO2 Transporter via Diffusion, periplasmatic
   CO2 [periplasm] <=> CO2 [cytosol]

116. Co2+ diffusion extracellular to periplasm
   Co2+ [extracellular space] <=> Co2+ [periplasm]

117. cobalt transport in/out via permease (no H+), periplasmatic
   Co2+ [cytosol] <=> Co2+ [periplasm]

118. Cobalt transport via ABC system, periplasmatic
   ATP [cytosol] + Co2+ [periplasm] + H2O [cytosol] => ADP [cytosol] + Co2+ [cytosol] + H+ [cytosol] + phosphate [cytosol]

119. chromate transport out via proton antiport, periplasmatic
   chromate [cytosol] + H+ [periplasm] <=> chromate [periplasm] + H+ [cytosol]

120. chromate diffusion extracellular to periplasm
   chromate [extracellular space] <=> chromate [periplasm]

121. cytosine diffusion extracellular to periplasm
   cytosine [extracellular space] <=> cytosine [periplasm]

122. cytosine transport in via proton symport, periplasmatic
   cytosine [periplasm] + H+ [periplasm] => cytosine [cytosol] + H+ [cytosol]

123. cytosine transport inout via proton symporter, periplasmatic
   cytosine [periplasm] + H+ [periplasm] <=> cytosine [cytosol] + H+ [cytosol]

124. Cu2+ diffusion extracellular to periplasm
   Cu2+ [extracellular space] <=> Cu2+ [periplasm]

125. Copper transport via ABC system, periplasmatic
   ATP [cytosol] + Cu2+ [periplasm] + H2O [cytosol] => ADP [cytosol] + Cu2+ [cytosol] + H+ [cytosol] + phosphate [cytosol]

126. Copper export via ATPase, periplasmatic
   ATP [cytosol] + Cu2+ [cytosol] + H2O [cytosol] => ADP [cytosol] + Cu2+ [periplasm] + H+ [cytosol] + phosphate [cytosol]

127. L-cysteine diffusion extracellular to periplasm
   L-cysteine [extracellular space] <=> L-cysteine [periplasm]

128. L-cysteine reversible transport via proton symport, periplasmatic
   L-cysteine [periplasm] + H+ [periplasm] <=> L-cysteine [cytosol] + H+ [cytosol]

129. Clonazepam diffusion extracellular to periplasm
   Clonazepam [extracellular space] <=> Clonazepam [periplasm]

130. Clonazepam transport, reversible, hypothetical reaction, periplasmatic
   Clonazepam [periplasm] <=> Clonazepam [cytosol]

131. Gemcitabine diffusion extracellular to periplasm
   Gemcitabine [extracellular space] <=> Gemcitabine [periplasm]

132. Gemcitabine (2,2-difluorodeoxycytidine) Purine nucleoside ABC transporter, periplasmatic
   ATP [cytosol] + Gemcitabine [periplasm] + H2O [cytosol] => ADP [cytosol] + Gemcitabine [cytosol] + H+ [cytosol] + phosphate [cytosol]

133. Cytidine Deaminase (Gemcitabine), periplasmatic
   Gemcitabine + H2O + H+ => 2,2-Difluorodeoxyuridine + Ammonium  (periplasm)

134. 2,2-Difluorodeoxyuridine diffusion extracellular to periplasm
   2,2-Difluorodeoxyuridine [extracellular space] <=> 2,2-Difluorodeoxyuridine [periplasm]

135. 2,2-Difluorodeoxyuridine export, periplasmatic
   2,2-Difluorodeoxyuridine [cytosol] => 2,2-Difluorodeoxyuridine [periplasm]

136. ethanesulfonate diffusion extracellular to periplasm
   ethanesulfonate [extracellular space] <=> ethanesulfonate [periplasm]

137. ethanesulfonate transport via ABC system, periplasmatic
   ATP [cytosol] + ethanesulfonate [periplasm] + H2O [cytosol] => ADP [cytosol] + ethanesulfonate [cytosol] + H+ [cytosol] + phosphate [cytosol]

138. Fe2+ diffusion extracellular to periplasm
   Fe2+ [extracellular space] <=> Fe2+ [periplasm]

139. iron (II) transport via ABC system, periplasmatic
   ATP [cytosol] + Fe2+ [periplasm] + H2O [cytosol] => ADP [cytosol] + Fe2+ [cytosol] + H+ [cytosol] + phosphate [cytosol]

140. Transport of Iron (Fe2+) , periplasmatic
   Fe2+ [periplasm] => Fe2+ [cytosol]

141. Fe3+ diffusion extracellular to periplasm
   Fe3+ [extracellular space] <=> Fe3+ [periplasm]

142. iron (III) transport via ABC system, periplasmatic, EC 3.6.3.30
   ATP [cytosol] + Fe3+ [periplasm] + H2O [cytosol] => ADP [cytosol] + Fe3+ [cytosol] + H+ [cytosol] + phosphate [cytosol]

143. iron III transport, periplasmatic
   Fe3+ [periplasm] => Fe3+ [cytosol]

144. Folate diffusion extracellular to periplasm
   Folate [extracellular space] <=> Folate [periplasm]

145. FOLt, periplasmatic
   Folate [periplasm] + H+ [periplasm] <=> Folate [cytosol] + H+ [cytosol]

146. Folate Transport by ABCa11, periplasmatic
   ATP [cytosol] + Folate [cytosol] + H2O [cytosol] => ADP [cytosol] + Folate [periplasm] + H+ [cytosol] + phosphate [cytosol]

147. Folate transport via ECF transporter, periplasmatic
   ATP [cytosol] + Folate [periplasm] + H2O [cytosol] => ADP [cytosol] + Folate [cytosol] + H+ [cytosol] + phosphate [cytosol]

148. Folate secretion, periplasmatic
   Folate [cytosol] => Folate [periplasm]

149. Folate Transport by Oats, periplasmatic
   Folate [periplasm] + sulfate [cytosol] <=> Folate [cytosol] + sulfate [periplasm]

150. sulfate transport in via proton symport, periplasmatic
   H+ [periplasm] + sulfate [periplasm] <=> H+ [cytosol] + sulfate [cytosol]

151. Active Transport, periplasmatic
   ATP [cytosol] + H2O [cytosol] + sulfate [cytosol] => ADP [cytosol] + H+ [cytosol] + phosphate [cytosol] + sulfate [periplasm]

152. sulfate diffusion extracellular to periplasm
   sulfate [extracellular space] <=> sulfate [periplasm]

153. sulfate transport via ABC system, periplasmatic, EC 3.6.3.25
   ATP [cytosol] + H2O [cytosol] + sulfate [periplasm] => ADP [cytosol] + H+ [cytosol] + phosphate [cytosol] + sulfate [cytosol]

154. Formate diffusion extracellular to periplasm
   Formate [extracellular space] <=> Formate [periplasm]

155. formate transport via diffusion, periplasmatic
   Formate [periplasm] <=> Formate [cytosol]

156. formate transport in via proton symport, periplasmatic
   Formate [periplasm] + H+ [periplasm] <=> Formate [cytosol] + H+ [cytosol]

157. D-Fructose diffusion extracellular to periplasm
   D-Fructose [extracellular space] <=> D-Fructose [periplasm]

158. D-fructose transport via PEP:Pyr PTS, periplasmatic
   D-Fructose [periplasm] + Phosphoenolpyruvate [cytosol] => D-Fructose 1-phosphate [cytosol] + Pyruvate [cytosol]

159. D-fructose transport in via proton symport reversible, periplasmatic
   D-Fructose [periplasm] + H+ [periplasm] <=> D-Fructose [cytosol] + H+ [cytosol]

160. Transport of D-Fructose via Uniport, periplasmatic
   D-Fructose [periplasm] <=> D-Fructose [cytosol]

161. Fumarate diffusion extracellular to periplasm
   Fumarate [extracellular space] <=> Fumarate [periplasm]

162. fumarate reversible transport via symport, periplasmatic
   Fumarate [periplasm] + H+ [periplasm] <=> Fumarate [cytosol] + H+ [cytosol]

163. Fumarate transport via diffusion, periplasmatic
   Fumarate [cytosol] <=> Fumarate [periplasm]

164. Fumarate transport via proton symport (2 H), periplasmatic
   Fumarate [periplasm] + 2 H+ [periplasm] => Fumarate [cytosol] + 2 H+ [cytosol]

165. fumarate irreversible transport via symport, periplasmatic
   Fumarate [periplasm] + H+ [periplasm] => Fumarate [cytosol] + H+ [cytosol]

166. galactitol diffusion extracellular to periplasm
   galactitol [extracellular space] <=> galactitol [periplasm]

167. Galactitol transport via PEP:Pyr PTS, periplasmatic
   galactitol [periplasm] + Phosphoenolpyruvate [cytosol] => Galactitol 1-phosphate [cytosol] + Pyruvate [cytosol]

168. D-Glucosamine diffusion extracellular to periplasm
   D-Glucosamine [extracellular space] <=> D-Glucosamine [periplasm]

169. D-glucosamine transport via PEP:Pyr PTS, periplasmatic
   D-Glucosamine [periplasm] + Phosphoenolpyruvate [cytosol] => D-Glucosamine 6-phosphate [cytosol] + Pyruvate [cytosol]

170. glucosamine transport (proton symport), periplasmatic
   D-Glucosamine [periplasm] + H+ [periplasm] <=> H+ [cytosol] + D-Glucosamine [cytosol]

171. glycolaldehyde diffusion extracellular to periplasm
   glycolaldehyde [extracellular space] <=> glycolaldehyde [periplasm]

172. Glycoaldehydye reversible transport, periplasmatic
   glycolaldehyde [periplasm] <=> glycolaldehyde [cytosol]

173. D-glucose diffusion extracellular to periplasm
   D-glucose [extracellular space] <=> D-glucose [periplasm]

174. D-glucose transport via PEP:Pyr PTS, periplasmatic
   D-glucose [periplasm] + Phosphoenolpyruvate [cytosol] => D-Glucose 6-phosphate [cytosol] + Pyruvate [cytosol]

175. D-glucose transport via ABC system, periplasmatic, EC 3.6.3.17
   ATP [cytosol] + D-glucose [periplasm] + H2O [cytosol] => ADP [cytosol] + D-glucose [cytosol] + H+ [cytosol] + phosphate [cytosol]

176. D-glucose transport in via proton symport, periplasmatic
   D-glucose [periplasm] + H+ [periplasm] => D-glucose [cytosol] + H+ [cytosol]

177. L-glutamine diffusion extracellular to periplasm
   L-glutamine [extracellular space] <=> L-glutamine [periplasm]

178. L-glutamine transport via ABC system, periplasmatic, EC 3.6.3.21
   ATP [cytosol] + L-glutamine [periplasm] + H2O [cytosol] => ADP [cytosol] + L-glutamine [cytosol] + H+ [cytosol] + phosphate [cytosol]

179. L-glutamine reversible transport via proton symport, periplasmatic
   L-glutamine [periplasm] + H+ [periplasm] <=> L-glutamine [cytosol] + H+ [cytosol]

180. Transport of L-Glutamine  via Sodium Symport, Reversible, periplasmatic
   L-glutamine [periplasm] + Sodium [periplasm] => L-glutamine [cytosol] + Sodium [cytosol]

181. Glutarate diffusion extracellular to periplasm
   Glutarate [extracellular space] <=> Glutarate [periplasm]

182. Glutarate transport via proton symport, reversible, periplasmatic
   Glutarate [periplasm] + H+ [periplasm] <=> Glutarate [cytosol] + H+ [cytosol]

183. L-glutamate diffusion extracellular to periplasm
   L-glutamate [extracellular space] <=> L-glutamate [periplasm]

184. L-glutamate transport via proton symport, reversible, periplasmatic
   L-glutamate [periplasm] + H+ [periplasm] <=> L-glutamate [cytosol] + H+ [cytosol]

185. Na+/glutamate symport (reversible), periplasmatic
   L-glutamate [periplasm] + Sodium [periplasm] <=> L-glutamate [cytosol] + Sodium [cytosol]

186. 4-aminobutyrate/glutamate antiport, periplasmatic
   4-Aminobutanoate [cytosol] + L-glutamate [periplasm] <=> L-glutamate [cytosol] + 4-Aminobutanoate [periplasm]

187. 4-Aminobutanoate diffusion extracellular to periplasm
   4-Aminobutanoate [extracellular space] <=> 4-Aminobutanoate [periplasm]

188. Transport of 4-Aminobutyrate  via Proton Symport, Reversible, periplasmatic
   H+ [periplasm] + 4-Aminobutanoate [periplasm] <=> 4-Aminobutanoate [cytosol] + H+ [cytosol]

189. 4-aminobutyrate reversible transport in via proton symport, irreversible, periplasmatic
   H+ [periplasm] + 4-Aminobutanoate [periplasm] => 4-Aminobutanoate [cytosol] + H+ [cytosol]

190. Major Facilitator (Mfs) Tcdb:2.A.18.6.3, periplasmatic
   L-glutamate [periplasm] + Sodium [periplasm] => L-glutamate [cytosol] + Sodium [cytosol]

191. L-glutamate transport via ABC system, periplasmatic, EC 3.6.3.21
   ATP [cytosol] + L-glutamate [periplasm] + H2O [cytosol] => ADP [cytosol] + L-glutamate [cytosol] + H+ [cytosol] + phosphate [cytosol]

192. L-glutamate transport in via proton symport, periplasmatic
   L-glutamate [periplasm] + H+ [periplasm] => L-glutamate [cytosol] + H+ [cytosol]

193. glycine betaine diffusion extracellular to periplasm
   glycine betaine [extracellular space] <=> glycine betaine [periplasm]

194. Glycine betaine transport via proton symport, reversible, periplasmatic
   glycine betaine [periplasm] + H+ [periplasm] <=> glycine betaine [cytosol] + H+ [cytosol]

195. Glycine betaine transport via ABC system, periplasmatic
   ATP [cytosol] + glycine betaine [periplasm] + H2O [cytosol] => ADP [cytosol] + glycine betaine [cytosol] + H+ [cytosol] + phosphate [cytosol]

196. Glycerol diffusion extracellular to periplasm
   Glycerol [extracellular space] <=> Glycerol [periplasm]

197. Glycerol Transport via Channel, periplasmatic
   Glycerol [cytosol] <=> Glycerol [periplasm]

198. Glycine diffusion extracellular to periplasm
   Glycine [extracellular space] <=> Glycine [periplasm]

199. Glycine Reversible Transport via Proton Symport, periplasmatic
   Glycine [periplasm] + H+ [periplasm] <=> Glycine [cytosol] + H+ [cytosol]

200. glycine reversible transport via sodium symport, periplasmatic
   Glycine [periplasm] + Sodium [periplasm] <=> Glycine [cytosol] + Sodium [cytosol]

201. glycine transport in via proton symport, periplasmatic
   Glycine [periplasm] + H+ [periplasm] => Glycine [cytosol] + H+ [cytosol]

202. Guanine diffusion extracellular to periplasm
   Guanine [extracellular space] <=> Guanine [periplasm]

203. guanine transport in via proton symport, periplasmatic
   Guanine [periplasm] + H+ [periplasm] => Guanine [cytosol] + H+ [cytosol]

204. Water diffusion extracellular to periplasm
   H2O [extracellular space] <=> H2O [periplasm]

205. H2O Transport via Diffusion, periplasmatic
   H2O [periplasm] <=> H2O [cytosol]

206. Hydrogen sulfide diffusion extracellular to periplasm
   Hydrogen sulfide [extracellular space] <=> Hydrogen sulfide [periplasm]

207. h2s transport (diffusion), periplasmatic
   Hydrogen sulfide [periplasm] <=> Hydrogen sulfide [cytosol]

208. hydrogen transport, periplasmatic
   Hydrogen [cytosol] <=> Hydrogen [periplasm]

209. Hydrogen diffusion extracellular to periplasm
   Hydrogen [extracellular space] <=> Hydrogen [periplasm]

210. hexanesulfonate diffusion extracellular to periplasm
   hexanesulfonate [extracellular space] <=> hexanesulfonate [periplasm]

211. hexanesulfonate transport via ABC system, periplasmatic
   ATP [cytosol] + H2O [cytosol] + hexanesulfonate [periplasm] => ADP [cytosol] + H+ [cytosol] + hexanesulfonate [cytosol] + phosphate [cytosol]

212. Mercury (Hg+2) ABC transporter, periplasmatic
   ATP [cytosol] + H2O [cytosol] + Hg2+ [cytosol] => ADP [cytosol] + H+ [cytosol] + Hg2+ [periplasm] + phosphate [cytosol]

213. Hg2+ diffusion extracellular to periplasm
   Hg2+ [extracellular space] <=> Hg2+ [periplasm]

214. L-histidine diffusion extracellular to periplasm
   L-histidine [extracellular space] <=> L-histidine [periplasm]

215. L-histidine reversible transport via proton symport, periplasmatic
   H+ [periplasm] + L-histidine [periplasm] <=> H+ [cytosol] + L-histidine [cytosol]

216. Transport of L-Histidine by Y+ Transporter, periplasmatic
   L-histidine [cytosol] <=> L-histidine [periplasm]

217. L-histidine transport via ABC system, periplasmatic, EC 3.6.3.21
   ATP [cytosol] + H2O [cytosol] + L-histidine [periplasm] => ADP [cytosol] + H+ [cytosol] + L-histidine [cytosol] + phosphate [cytosol]

218. L histidine transport in via proton symport, periplasmatic
   H+ [periplasm] + L-histidine [periplasm] => H+ [cytosol] + L-histidine [cytosol]

219. Hypoxanthine diffusion extracellular to periplasm
   Hypoxanthine [extracellular space] <=> Hypoxanthine [periplasm]

220. Hypoxanthine transport irreversible, periplasmatic
   Hypoxanthine [periplasm] => Hypoxanthine [cytosol]

221. Hypoxanthine Transport, periplasmatic
   Hypoxanthine [periplasm] <=> Hypoxanthine [cytosol]

222. hypoxanthine transport in via proton symport, periplasmatic
   H+ [periplasm] + Hypoxanthine [periplasm] => H+ [cytosol] + Hypoxanthine [cytosol]

223. proton diffusion extracellular to periplasm
   H+ [extracellular space] <=> H+ [periplasm]

224. L-isoleucine diffusion extracellular to periplasm
   L-isoleucine [extracellular space] <=> L-isoleucine [periplasm]

225. L-isoleucine transport via ABC system, periplasmatic
   ATP [cytosol] + H2O [cytosol] + L-isoleucine [periplasm] => ADP [cytosol] + H+ [cytosol] + L-isoleucine [cytosol] + phosphate [cytosol]

226. Transport of L-Isoleucine  via Diffusion, periplasmatic
   L-isoleucine [periplasm] <=> L-isoleucine [cytosol]

227. L-isoleucine reversible transport via proton symport, periplasmatic
   H+ [periplasm] + L-isoleucine [periplasm] <=> H+ [cytosol] + L-isoleucine [cytosol]

228. L isoleucine transport in via proton symport, periplasmatic
   H+ [periplasm] + L-isoleucine [periplasm] => H+ [cytosol] + L-isoleucine [cytosol]

229. Transport of L-Isoleucine  via Sodium Symport, periplasmatic
   L-isoleucine [periplasm] + Sodium [periplasm] => L-isoleucine [cytosol] + Sodium [cytosol]

230. Inosine diffusion extracellular to periplasm
   Inosine [extracellular space] <=> Inosine [periplasm]

231. inosine transport in via proton symport, irreversible, periplasmatic
   H+ [periplasm] + Inosine [periplasm] => H+ [cytosol] + Inosine [cytosol]

232. Inosine Transport in via Proton Symport, Reversible, periplasmatic
   H+ [periplasm] + Inosine [periplasm] <=> H+ [cytosol] + Inosine [cytosol]

233. Isethionic acid diffusion extracellular to periplasm
   Isethionic acid [extracellular space] <=> Isethionic acid [periplasm]

234. isethionate transport via ABC system, periplasmatic
   ATP [cytosol] + H2O [cytosol] + Isethionic acid [periplasm] => ADP [cytosol] + H+ [cytosol] + Isethionic acid [cytosol] + phosphate [cytosol]

235. 2-Hydroxyethanesulfonate transport via proton symport, periplasmatic
   H+ [periplasm] + Isethionic acid [periplasm] <=> H+ [cytosol] + Isethionic acid [cytosol]

236. D-lactate diffusion extracellular to periplasm
   D-lactate [extracellular space] <=> D-lactate [periplasm]

237. D-Lactate Transport via Proton Symport, periplasmatic
   H+ [periplasm] + D-lactate [periplasm] <=> H+ [cytosol] + D-lactate [cytosol]

238. Na+ lactate / malate H+ antiporter, periplasmatic
   H+ [cytosol] + D-lactate [periplasm] + L-malate [cytosol] + Sodium [periplasm] <=> H+ [periplasm] + D-lactate [cytosol] + L-malate [periplasm] + Sodium [cytosol]

239. na1[c]/malate symporter, periplasmatic
   L-malate [periplasm] + Sodium [periplasm] <=> L-malate [cytosol] + Sodium [cytosol]

240. L-malate reversible transport via proton symport, periplasmatic
   H+ [periplasm] + L-malate [periplasm] <=> H+ [cytosol] + L-malate [cytosol]

241. malate-H+/na1[c]-lactate antiporter, periplasmatic
   2 H+ [periplasm] + L-lactate [cytosol] + L-malate [periplasm] + Sodium [cytosol] <=> 2 H+ [cytosol] + L-lactate [periplasm] + L-malate [cytosol] + Sodium [periplasm]

242. L-lactate diffusion extracellular to periplasm
   L-lactate [extracellular space] <=> L-lactate [periplasm]

243. L-lactate reversible transport via proton symport irreversible, periplasmatic
   H+ [periplasm] + L-lactate [periplasm] => H+ [cytosol] + L-lactate [cytosol]

244. L-Lactate Reversible Transport via Proton Symport, periplasmatic
   H+ [periplasm] + L-lactate [periplasm] <=> H+ [cytosol] + L-lactate [cytosol]

245. L-lactate reversible transport reversible, periplasmatic
   L-lactate [periplasm] <=> L-lactate [cytosol]

246. (S)-malate(2-) diffusion extracellular to periplasm
   L-malate [extracellular space] <=> L-malate [periplasm]

247. L malate transport in via proton symport, periplasmatic
   H+ [periplasm] + L-malate [periplasm] => H+ [cytosol] + L-malate [cytosol]

248. Malate transport via proton symport (2 H), periplasmatic
   2 H+ [periplasm] + L-malate [periplasm] => 2 H+ [cytosol] + L-malate [cytosol]

249. L-cysteate(1-) diffusion extracellular to periplasm
   L-cysteate(1-) [extracellular space] <=> L-cysteate(1-) [periplasm]

250. L-cysteate transport via ABC system, periplasmatic
   L-cysteate(1-) [periplasm] + ATP [cytosol] + H2O [cytosol] => L-cysteate(1-) [cytosol] + ADP [cytosol] + H+ [cytosol] + phosphate [cytosol]

251. L-leucine diffusion extracellular to periplasm
   L-leucine [extracellular space] <=> L-leucine [periplasm]

252. L-leucine transport via ABC system, periplasmatic
   ATP [cytosol] + H2O [cytosol] + L-leucine [periplasm] => ADP [cytosol] + H+ [cytosol] + L-leucine [cytosol] + phosphate [cytosol]

253. L-leucine reversible transport via proton symport, periplasmatic
   H+ [periplasm] + L-leucine [periplasm] <=> H+ [cytosol] + L-leucine [cytosol]

254. Transport of L-Leucine  via Diffusion, periplasmatic
   L-leucine [periplasm] <=> L-leucine [cytosol]

255. Transport of L-Leucine via Sodium Symport, periplasmatic
   L-leucine [periplasm] + Sodium [periplasm] => L-leucine [cytosol] + Sodium [cytosol]

256. Maltose diffusion extracellular to periplasm
   Maltose [extracellular space] <=> Maltose [periplasm]

257. maltose transport via PEP:Pyr PTS, periplasmatic
   Maltose [periplasm] + Phosphoenolpyruvate [cytosol] => Maltose 6-phosphate [cytosol] + Pyruvate [cytosol]

258. maltose transport via ABC system, periplasmatic, EC 3.6.3.19
   ATP [cytosol] + H2O [cytosol] + Maltose [periplasm] => ADP [cytosol] + H+ [cytosol] + Maltose [cytosol] + phosphate [cytosol]